Transport, ABC system in an organism or community that the file does not name
Subsystem of 23974 (SBRG/Pseudomonas_putida_GEMs), a genome-scale metabolic model of an organism or community that the file does not name. It holds 53 reactions and 69 genes.
The model file names no subsystems; reactions are grouped by the subsystem or pathway that their identifiers have in BiGG, VMH, KEGG or MetaCyc, so a group may be only a fragment of its pathway.

reaction | equation | compartment | EC | gene rule | PMID
1 3 diaminopromane transport via ABC system periplasm | 1 3 Diaminopropane [compartment p] + ATP [cytosol] + H2O [cytosol] -> 1 3 Diaminopropane [cytosol] + ADP [cytosol] + H+ [cytosol] + Phosphate [cytosol] | several | - | - | -
cadaverine transport via ABC system periplasm | 1,5-Diaminopentane [compartment p] + ATP [cytosol] + H2O [cytosol] -> 1,5-Diaminopentane [cytosol] + ADP [cytosol] + H+ [cytosol] + Phosphate [cytosol] | several | - | - | -
GABA transport via ABC system periplasm | 4-Aminobutanoate [compartment p] + ATP [cytosol] + H2O [cytosol] -> 4-Aminobutanoate [cytosol] + ADP [cytosol] + H+ [cytosol] + Phosphate [cytosol] | several | - | PP_3814 and PP_3815 and PP_3816 and PP_3817 | -
cis 4 Hydroxy D proline transport via ABC system | Cis 4 Hydroxy D proline [compartment p] + ATP [cytosol] + H2O [cytosol] -> Cis 4 Hydroxy D proline [cytosol] + ADP [cytosol] + H+ [cytosol] + Phosphate [cytosol] | several | - | PP_1259 | -
trans 4 Hydroxy D proline transport via ABC system | Trans 4 Hydroxy L proline [compartment p] + ATP [cytosol] + H2O [cytosol] -> Trans 4 Hydroxy L proline [cytosol] + ADP [cytosol] + H+ [cytosol] + Phosphate [cytosol] | several | - | PP_1259 | -
D amino valeric acid transport via ABC system periplasm | 5-Aminopentanoate [compartment p] + ATP [cytosol] + H2O [cytosol] -> 5-Aminopentanoate [cytosol] + ADP [cytosol] + H+ [cytosol] + Phosphate [cytosol] | several | - | PP_1137 and PP_1138 and PP_1139 and PP_1140 and PP_1141 | -
L oxoproline transport via ABC system | 5-Oxoproline [compartment p] + ATP [cytosol] + H2O [cytosol] -> 5-Oxoproline [cytosol] + ADP [cytosol] + H+ [cytosol] + Phosphate [cytosol] | several | - | - | -
agmatine transport via ABC system periplasm | Agmatine [compartment p] + ATP [cytosol] + H2O [cytosol] -> ADP [cytosol] + Agmatine [cytosol] + H+ [cytosol] + Phosphate [cytosol] | several | - | - | -
L Alaninylglutamate LalaLglu transport via ABC system periplasm | L-alanine-L-glutamate [compartment p] + ATP [cytosol] + H2O [cytosol] -> L-alanine-L-glutamate [cytosol] + ADP [cytosol] + H+ [cytosol] + Phosphate [cytosol] | several | - | (PP_0882 or PP_0885) and PP_0881 and PP_0880 and PP_0879 and PP_0878 | -
L Alaninylhistidine Ala His transport via ABC system periplasm | L alaninylhistidine [compartment p] + ATP [cytosol] + H2O [cytosol] -> ADP [cytosol] + L alaninylhistidine [cytosol] + H+ [cytosol] + Phosphate [cytosol] | several | - | (PP_0882 or PP_0885) and PP_0881 and PP_0880 and PP_0879 and PP_0878 | -
L Alaninylleucine Ala Leu transport via ABC system periplasm | L alaninylleucine [compartment p] + ATP [cytosol] + H2O [cytosol] -> ADP [cytosol] + L alaninylleucine [cytosol] + H+ [cytosol] + Phosphate [cytosol] | several | - | (PP_0882 or PP_0885) and PP_0881 and PP_0880 and PP_0879 and PP_0878 | -
L Alaninylthreonine Ala thr transport via ABC system periplasm | L alaninylthreonine [compartment p] + ATP [cytosol] + H2O [cytosol] -> ADP [cytosol] + L alaninylthreonine [cytosol] + H+ [cytosol] + Phosphate [cytosol] | several | - | (PP_0882 or PP_0885) and PP_0881 and PP_0880 and PP_0879 and PP_0878 | -
L Alaninyltryptophan Ala Trp transport via ABC system periplasm | L alaninyltryptophan [compartment p] + ATP [cytosol] + H2O [cytosol] -> ADP [cytosol] + L alaninyltryptophan [cytosol] + H+ [cytosol] + Phosphate [cytosol] | several | - | (PP_0882 or PP_0885) and PP_0881 and PP_0880 and PP_0879 and PP_0878 | -
beta alanyl L alanine transport via ABC system periplasm | ATP [cytosol] + Beta alanylL alanine [compartment p] + H2O [cytosol] -> ADP [cytosol] + Beta alanylL alanine [cytosol] + H+ [cytosol] + Phosphate [cytosol] | several | - | (PP_0882 or PP_0885) and PP_0881 and PP_0880 and PP_0879 and PP_0878 | -
beta alanyl beta alanine transport via ABC system periplasm | ATP [cytosol] + Beta alanyl beta alanine [compartment p] + H2O [cytosol] -> ADP [cytosol] + Beta alanyl beta alanine [cytosol] + H+ [cytosol] + Phosphate [cytosol] | several | - | (PP_0882 or PP_0885) and PP_0881 and PP_0880 and PP_0879 and PP_0878 | -
beta alanyl L glycine transport via ABC system periplasm | ATP [cytosol] + Beta alanylL glycine [compartment p] + H2O [cytosol] -> ADP [cytosol] + Beta alanylL glycine [cytosol] + H+ [cytosol] + Phosphate [cytosol] | several | - | (PP_0882 or PP_0885) and PP_0881 and PP_0880 and PP_0879 and PP_0878 | -
beta alanyl L leucine transport via ABC system periplasm | ATP [cytosol] + Beta alanylL leucine [compartment p] + H2O [cytosol] -> ADP [cytosol] + Beta alanylL leucine [cytosol] + H+ [cytosol] + Phosphate [cytosol] | several | - | (PP_0882 or PP_0885) and PP_0881 and PP_0880 and PP_0879 and PP_0878 | -
beta alanyl L alanine transport via ABC system periplasm | ATP [cytosol] + Beta Alaninamide [compartment p] + H2O [cytosol] -> ADP [cytosol] + Beta Alaninamide [cytosol] + H+ [cytosol] + Phosphate [cytosol] | several | - | (PP_0882 or PP_0885) and PP_0881 and PP_0880 and PP_0879 and PP_0878 | - Closed in the default model.
Carnosine transport via ABC system periplasm | ATP [cytosol] + L-Carnosine [compartment p] + H2O [cytosol] -> ADP [cytosol] + L-Carnosine [cytosol] + H+ [cytosol] + Phosphate [cytosol] | several | - | (PP_0882 or PP_0885) and PP_0881 and PP_0880 and PP_0879 and PP_0878 | -
Choline sulfate ABC transporter | ATP [cytosol] + Choline sulfate [compartment p] + H2O [cytosol] -> ADP [cytosol] + Choline sulfate [cytosol] + H+ [cytosol] + Phosphate [cytosol] | several | - | (PP_0075 and PP_0076) or (PP_0868 and (PP_0869 or PP_0871) and PP_0870) | -
D arginine transport via ABC system periplasm | D-Arginine [compartment p] + ATP [cytosol] + H2O [cytosol] -> ADP [cytosol] + D-Arginine [cytosol] + H+ [cytosol] + Phosphate [cytosol] | several | - | - | -
D asparagine transport via ABC system periplasm | D Asparagine [compartment p] + ATP [cytosol] + H2O [cytosol] -> ADP [cytosol] + D Asparagine [cytosol] + H+ [cytosol] + Phosphate [cytosol] | several | - | - | -
1 4 Diguanidinobutane transport via ABC system periplasm | ATP [cytosol] + 1 4 Diguanidinobutane [compartment p] + H2O [cytosol] -> ADP [cytosol] + 1 4 Diguanidinobutane [cytosol] + H+ [cytosol] + Phosphate [cytosol] | several | - | - | -
D leucine transport via ABC system periplasm | ATP [cytosol] + H2O [cytosol] + D Leucine [compartment p] -> ADP [cytosol] + H+ [cytosol] + D Leucine [cytosol] + Phosphate [cytosol] | several | - | - | -
D lysine transport via ABC system periplasm | ATP [cytosol] + H2O [cytosol] + D-Lysine [compartment p] -> ADP [cytosol] + H+ [cytosol] + D-Lysine [cytosol] + Phosphate [cytosol] | several | - | (PP_0280 and PP_0281 and PP_0282 and PP_0283) or (PP_4483 and PP_4484 and PP_4485 and PP_4486) or (PP_3593 and PP_3594 and PP_3595 and PP_3597) | -
Glycine betaine transport via ABC system periplasm | ATP [cytosol] + N,N-Dimethylglycine [compartment p] + H2O [cytosol] -> ADP [cytosol] + N,N-Dimethylglycine [cytosol] + H+ [cytosol] + Phosphate [cytosol] | several | - | PP_0294 and PP_0295 and PP_0296 | -
dimethyl sulfone transport via ABC system periplasm | ATP [cytosol] + Dimethyl sulfone [compartment p] + H2O [cytosol] -> ADP [cytosol] + Dimethyl sulfone [cytosol] + H+ [cytosol] + Phosphate [cytosol] | several | - | PP_0237 and PP_0240 and PP_0239 | -
D Ornithine transport via ABC system periplasm | ATP [cytosol] + H2O [cytosol] + D-Ornithine [compartment p] -> ADP [cytosol] + H+ [cytosol] + D-Ornithine [cytosol] + Phosphate [cytosol] | several | - | PP_0280 and PP_0281 and PP_0282 and PP_0283 | -
D proline transport via ABC system periplasm | ATP [cytosol] + H2O [cytosol] + D-Proline [compartment p] -> ADP [cytosol] + H+ [cytosol] + Phosphate [cytosol] + D-Proline [cytosol] | several | - | - | -
D valine transport via ABC system periplasm | ATP [cytosol] + H2O [cytosol] + D Valine [compartment p] -> ADP [cytosol] + H+ [cytosol] + Phosphate [cytosol] + D Valine [cytosol] | several | - | PP_4863 and PP_4864 and PP_4866 and PP_4867 and PP_4865 | -
L ectoine transport via ABC system periplasm | ATP [cytosol] + L Ectoine [compartment p] + H2O [cytosol] -> ADP [cytosol] + L Ectoine [cytosol] + H+ [cytosol] + Phosphate [cytosol] | several | - | PP_4425 and PP_4428 and PP_4427 and PP_4426 | -
L Glycinylglutamine Gly Gln transport via ABC system periplasm | ATP [cytosol] + L glycinylglutamine [compartment p] + H2O [cytosol] -> ADP [cytosol] + L glycinylglutamine [cytosol] + H+ [cytosol] + Phosphate [cytosol] | several | - | (PP_0882 or PP_0885) and PP_0881 and PP_0880 and PP_0879 and PP_0878 | -
L Glycinylglutamate Gly Glu transport via ABC system periplasm | ATP [cytosol] + L glycinylglutamate [compartment p] + H2O [cytosol] -> ADP [cytosol] + L glycinylglutamate [cytosol] + H+ [cytosol] + Phosphate [cytosol] | several | - | (PP_0882 or PP_0885) and PP_0881 and PP_0880 and PP_0879 and PP_0878 | -
L Glycinilglycine Gly Gly transport via ABC system periplasm | ATP [cytosol] + Glycylglycine [compartment p] + H2O [cytosol] -> ADP [cytosol] + Glycylglycine [cytosol] + H+ [cytosol] + Phosphate [cytosol] | several | - | (PP_0882 or PP_0885) and PP_0881 and PP_0880 and PP_0879 and PP_0878 | -
L Glycinylmethionine Gly Met transport via ABC system periplasm | ATP [cytosol] + L Glycinylmethionine [compartment p] + H2O [cytosol] -> ADP [cytosol] + L Glycinylmethionine [cytosol] + H+ [cytosol] + Phosphate [cytosol] | several | - | (PP_0882 or PP_0885) and PP_0881 and PP_0880 and PP_0879 and PP_0878 | -
L Glycinilphenylalanin Gly Phe transport via ABC system periplasm | ATP [cytosol] + Glycylphenylalanine [compartment p] + H2O [cytosol] -> ADP [cytosol] + Glycylphenylalanine [cytosol] + H+ [cytosol] + Phosphate [cytosol] | several | - | (PP_0882 or PP_0885) and PP_0881 and PP_0880 and PP_0879 and PP_0878 | -
L Glycinylserine Gly Ser transport via ABC system periplasm | ATP [cytosol] + L glycinylserine [compartment p] + H2O [cytosol] -> ADP [cytosol] + L glycinylserine [cytosol] + H+ [cytosol] + Phosphate [cytosol] | several | - | (PP_0882 or PP_0885) and PP_0881 and PP_0880 and PP_0879 and PP_0878 | -
Guanidinoacetate transport via ABC system periplasm | ATP [cytosol] + Guanidinoacetate [compartment p] + H2O [cytosol] -> ADP [cytosol] + Guanidinoacetate [cytosol] + H+ [cytosol] + Phosphate [cytosol] | several | - | - | -
Guanidinovaleric acid transport via ABC system periplasm | ATP [cytosol] + Delta Guanidinovaleric acid [compartment p] + H2O [cytosol] -> ADP [cytosol] + Delta Guanidinovaleric acid [cytosol] + H+ [cytosol] + Phosphate [cytosol] | several | - | - | -
L hcys L transport via ABC system periplasm | ATP [cytosol] + H2O [cytosol] + L-Homocysteine [compartment p] -> ADP [cytosol] + H+ [cytosol] + L-Homocysteine [cytosol] + Phosphate [cytosol] | several | - | - | -
L Histidinylglycine His Gly transport via ABC system periplasm | ATP [cytosol] + H2O [cytosol] + L histidinylglycine [compartment p] -> ADP [cytosol] + H+ [cytosol] + L histidinylglycine [cytosol] + Phosphate [cytosol] | several | - | (PP_0882 or PP_0885) and PP_0881 and PP_0880 and PP_0879 and PP_0878 | -
L Histidinylhistidine His His transport via ABC system periplasm | ATP [cytosol] + H2O [cytosol] + L histidinylhistidine [compartment p] -> ADP [cytosol] + H+ [cytosol] + L histidinylhistidine [cytosol] + Phosphate [cytosol] | several | - | (PP_0882 or PP_0885) and PP_0881 and PP_0880 and PP_0879 and PP_0878 | -
L leucylleucine leuleu transport via ABC system periplasm | ATP [cytosol] + H2O [cytosol] + Leucylleucine [compartment p] -> ADP [cytosol] + H+ [cytosol] + Leucylleucine [cytosol] + Phosphate [cytosol] | several | - | (PP_0882 or PP_0885) and PP_0881 and PP_0880 and PP_0879 and PP_0878 | -
mannose transport via ABC transporter | ATP [cytosol] + H2O [cytosol] + D-Mannose [compartment p] -> ADP [cytosol] + H+ [cytosol] + D-Mannose [cytosol] + Phosphate [cytosol] | several | - | - | -
Carbamoylputrescine transport via ABC system periplasm | N-Carbamoylputrescine [compartment p] + ATP [cytosol] + H2O [cytosol] -> N-Carbamoylputrescine [cytosol] + ADP [cytosol] + H+ [cytosol] + Phosphate [cytosol] | several | - | - | -
oxo arginine transport via ABC system periplasm | 2-Oxoarginine [compartment p] + ATP [cytosol] + H2O [cytosol] -> 2-Oxoarginine [cytosol] + ADP [cytosol] + H+ [cytosol] + Phosphate [cytosol] | several | - | - | -
Phenylacetaldehyde transport via ABC system periplasm | ATP [cytosol] + H2O [cytosol] + Phenylacetaldehyde [compartment p] -> ADP [cytosol] + H+ [cytosol] + Phenylacetaldehyde [cytosol] + Phosphate [cytosol] | several | - | PP_3466 or (PP_2673 and PP_2676) | -
phenylethylethanol abc transporter | ATP [cytosol] + H2O [cytosol] + Phenylethyl alcohol [compartment p] -> ADP [cytosol] + H+ [cytosol] + Phenylethyl alcohol [cytosol] + Phosphate [cytosol] | several | - | PP_2673 and PP_2676 | -
Phenyl ethylamine transport via ABC system periplasm | ATP [cytosol] + H2O [cytosol] + Phenethylamine [compartment p] -> ADP [cytosol] + H+ [cytosol] + Phenethylamine [cytosol] + Phosphate [cytosol] | several | - | PP_3466 | -
phosphate transport via ABC system uptake periplasm | ATP [cytosol] + H2O [cytosol] + Diphosphate [compartment p] -> ADP [cytosol] + H+ [cytosol] + Phosphate [cytosol] + Diphosphate [cytosol] | several | - | (PP_5327 and PP_5326 and PP_5328 and PP_5329) or (PP_2658 and PP_2659 and PP_2657 and PP_2656) | -
siroheme transport via ABC system periplasm to cytosol | ATP [cytosol] + H2O [cytosol] + Siroheme [compartment p] -> ADP [cytosol] + H+ [cytosol] + Phosphate [cytosol] + Siroheme [cytosol] | several | - | PP_4689 and PP_4687 and PP_4688 and PP_4686 | -
Urea transport via ABC system periplasm | ATP [cytosol] + H2O [cytosol] + Urea [compartment p] -> ADP [cytosol] + H+ [cytosol] + Phosphate [cytosol] + Urea [cytosol] | several | - | PP_4841 and PP_4842 and PP_4843 and PP_4844 and PP_4845 | -
pentanesulfonate transport via ABC system periplasm | ATP [cytosol] + H2O [cytosol] + Pentanesulfonate [compartment p] -> ADP [cytosol] + H+ [cytosol] + Pentanesulfonate [cytosol] + Phosphate [cytosol] | several | - | PP_0237 and PP_0240 and PP_0239 | -